Exchange and demand reactions in an organism or community that the file does not name
Subsystem of Sediminibacterium (asaldivar93/cobra), a genome-scale metabolic model of an organism or community that the file does not name. It holds 105 reactions.

Boundary reactions, periplasm, both ways: H2O; CPD-17931.
Boundary reactions, cytosol, both ways: H2O; Acyl carrier protein; 5 Methyltetrahydropteroyltri L glutamate; Tetrahydropteroyltri L glutamate; Guanine34-in-tRNAs; S-Adenosyl-4-methylthio-2-oxobutanoate; Hpr-pi-phospho-L-histidines; Unsulfurated-Sulfur-Acceptors; a; LysW-C-Terminal-L-Glutamate; Cysteine-Desulfurase-L-cysteine; D-alanine-carrier-protein; Oxidized thioredoxin; Sulfur-Carrier-Proteins-ThiI; Thi-S.
Boundary reactions, periplasm, leaves the system: Sodium; Acyl carrier protein; Di trans poly cis Undecaprenyl diphosphate.
Boundary reactions, cytosol, leaves the system: Thymidine 5'-(trihydrogen diphosphate), P'-(6-deoxy-beta-L-mannopyranosyl) ester; Formamide; entidad molecular; 2-Acetamido-2-deoxy-D-glucose; 2,4,5,6-pyrimidinetetrol; Ethanolamine; Alcohol; (2R)-(-)-2-hydroxypropylamine; Inorganic triphosphate; Cysteine-Desulfurase-L-cysteine; Glycolaldehyde; Hydrogen peroxide; Hpr-Histidine; Diphosphate; Phosphate; Nicotinamide adenine dinucleotide; Nicotinamide adenine dinucleotide phosphate.
Boundary reactions, extracellular, leaves the system: L-ALPHA-ALANINE; ARG; ASN; L-ASPARTATE; CYS; GLT; GLN; HIS; GLY; ILE; LEU; LYS; PHE; PRO; SER; THR; TRP; TYR; VAL; RIBOSE-5P; FRUCTOSE-16-DIPHOSPHATE; FRUCTOSE-6P; GAP; CPD-2961; 2-KETO-3-DEOXY-6-P-GLUCONATE; G3P; PHOSPHO-ENOL-PYRUVATE; PYRUVATE; ACETYL-COA; SUC; MAL; FUM; CIT; GLYCERATE; PPI; THIAMINE-PYROPHOSPHATE; RIBOFLAVIN; ADENOSYLCOBALAMIN; Ubiquinols; CO-A; FMN; 10-FORMYL-THF; FAD; 2-OCTAPRENYLPHENOL; METHYLENE-THF; PYRIDOXAL_PHOSPHATE; S-ADENOSYLMETHIONINE; THF; Menaquinols; PROTOHEME; GDP-MANNOSE; Glycogens; SUCROSE; NITROGEN-MOLECULE; HYDROGEN-MOLECULE; ETOH; PROPIONATE; CPD-10353; BUTANEDIOL; BUTANOL; ACETONE; FORMATE; CARBON-DIOXIDE; ACET; BUTYRIC_ACID; CARBON-MONOXIDE; PUTRESCINE; Poly-Hydroxybutyrate.